O-glycan degradation in Salmonella enterica subsp enterica serovar Heidelberg str 41579
Subsystem of AGORA2 Salmonella enterica subsp enterica serovar Heidelberg str 41579, a genome-scale metabolic model of Salmonella enterica subsp enterica serovar Heidelberg str 41579, version 2.01. It holds 5 reactions and 4 genes.

reaction | equation | compartment | EC | gene rule | PMID
GD1b synthase | CMP-N-acetyl-beta-neuraminate(2-) + ganglioside GM1 <-> CMP + GD1b + H+ | cytosol | - | WP_000348076.1 or SEEH1579_RS26245 | -
GD2 synthase | N-Acetyl-D-galactosaminyl-1,4-beta-N-acetylneuraminyl-2,3-alpha-D- galactosyl-1,4-beta-D-glucosylceramide + CMP-N-acetyl-beta-neuraminate(2-) <-> CMP + GD2 + H+ | cytosol | - | WP_000348076.1 or SEEH1579_RS26245 | -
GQ1 synthase | CMP-N-acetyl-beta-neuraminate(2-) + GT1a <-> CMP + GQ1 + H+ | cytosol | - | SEEH1579_RS26245 or WP_000348076.1 | -
GT1b synthase | CMP-N-acetyl-beta-neuraminate(2-) + N-acetylneuraminosyl-D-galactosyl-N-acetyl-D-galactosaminyl-(N-acetylneuraminosyl)-D-galactosyl-D-glucosylceramide dianion <-> CMP + GT1b + H+ | cytosol | - | WP_000348076.1 or SEEH1579_RS26245 | -
Sialidase, Cytosol (Neu2) | GT1b + H2O -> N-acetylneuraminate + GD1b | cytosol | - | SEEH1579_RS32010 or WP_000871543.1 | -